Glycerophospholipid Metabolism in an organism or community that the file does not name
Subsystem of CLasA4_M15 (cristalzucsd/Liberibacter), a genome-scale metabolic model of an organism or community that the file does not name. It holds 46 reactions and 5 genes.

1. Glycerol-3-phosphate acyltransferase (C12:0) (G3PAT120), EC 2.3.1.15
   Dodecanoyl-ACP (n-C12:0ACP) + Glycerol 3-phosphate -> Acyl carrier protein + 1-dodecanoyl-sn-glycerol 3-phosphate  (cytosol)
   Genes: VBICanLib130745_0719

2. 1-tetradecanoyl-sn-glycerol 3-phosphate O-acyltransferase (n-C12:0) (AGPAT120), EC 2.3.1.51
   Dodecanoyl-ACP (n-C12:0ACP) + 1-dodecanoyl-sn-glycerol 3-phosphate -> Acyl carrier protein + 1,2-didodecanoyl-sn-glycerol 3-phosphate  (cytosol)
   Genes: VBICanLib130745_0669

3. CDP-diacylglycerol synthetase (n-C12:0) (DASYN120), EC 2.7.7.41
   H+ + 1,2-didodecanoyl-sn-glycerol 3-phosphate + CTP -> Diphosphate + CDP-1,2-didodecanoylglycerol  (cytosol)
   Genes: VBICanLib130745_0467

4. Phosphatidylglycerol synthase (n-C12:0) (PGSA120), EC 2.7.8.5
   CDP-1,2-didodecanoylglycerol + Glycerol 3-phosphate -> H+ + CMP + Phosphatidylglycerophosphate (didodecanoyl, n-C12:0)  (cytosol)

5. Phosphatidylglycerophosphate transport via ABC system (n-C12:0, periplasm) (PGP120abcpp)
   ATP [cytosol] + H2O [cytosol] + Phosphatidylglycerophosphate (didodecanoyl, n-C12:0) [cytosol] -> H+ [cytosol] + ADP [cytosol] + Phosphate [cytosol] + Phosphatidylglycerophosphate (didodecanoyl, n-C12:0) [periplasm]
   Genes: VBICanLib130745_0081

6. Phosphatidylglycerol phosphate phosphatase (n-C14:0) (PGPP120), EC 3.1.3.27
   H2O + Phosphatidylglycerophosphate (didodecanoyl, n-C12:0) -> Phosphate + Phosphatidylglycerol (didodecanoyl, n-C12:0)  (cytosol)

7. Phosphatidylserine syntase (n-C12:0) (PSSA120), EC 2.7.8.8
   L-Serine + CDP-1,2-didodecanoylglycerol -> H+ + CMP + Phosphatidylserine (didodecanoyl, n-C12:0)  (cytosol)

8. Phosphatidylserine decarboxylase (n-C12:0) (PSD120), EC 4.1.1.65
   H+ + Phosphatidylserine (didodecanoyl, n-C12:0) -> CO2 + Phosphatidylethanolamine (didodecanoyl, n-C12:0)  (cytosol)

9. Phosphatidylethanolamine transport via ABC system (n-C12:0, periplasm) (PE120abcpp)
   ATP [cytosol] + H2O [cytosol] + Phosphatidylethanolamine (didodecanoyl, n-C12:0) [cytosol] -> H+ [cytosol] + ADP [cytosol] + Phosphate [cytosol] + Phosphatidylethanolamine (didodecanoyl, n-C12:0) [periplasm]
   Genes: VBICanLib130745_0081

10. Glycerol-3-phosphate acyltransferase (C16:0) (G3PAT160), EC 2.3.1.15
   Palmitoyl-ACP (n-C16:0ACP) + Glycerol 3-phosphate -> Acyl carrier protein + 1-hexadecanoyl-sn-glycerol 3-phosphate  (cytosol)
   Genes: VBICanLib130745_0719

11. 1-hexadecanoyl-sn-glycerol 3-phosphate O-acyltransferase (n-C16:0) (AGPAT160), EC 2.3.1.51
   Palmitoyl-ACP (n-C16:0ACP) + 1-hexadecanoyl-sn-glycerol 3-phosphate -> Acyl carrier protein + 1,2-dihexadecanoyl-sn-glycerol 3-phosphate  (cytosol)
   Genes: VBICanLib130745_0669

12. CDP-diacylglycerol synthetase (n-C16:0) (DASYN160), EC 2.7.7.41
   H+ + 1,2-dihexadecanoyl-sn-glycerol 3-phosphate + CTP -> Diphosphate + CDP-1,2-dihexadecanoylglycerol  (cytosol)
   Genes: VBICanLib130745_0467

13. Phosphatidylglycerol synthase (n-C16:0) (PGSA160), EC 2.7.8.5
   CDP-1,2-dihexadecanoylglycerol + Glycerol 3-phosphate -> H+ + CMP + Phosphatidylglycerophosphate (dihexadecanoyl, n-C16:0)  (cytosol)

14. Phosphatidylglycerophosphate transport via ABC system (n-C16:0, periplasm) (PGP160abcpp)
   ATP [cytosol] + H2O [cytosol] + Phosphatidylglycerophosphate (dihexadecanoyl, n-C16:0) [cytosol] -> H+ [cytosol] + ADP [cytosol] + Phosphate [cytosol] + Phosphatidylglycerophosphate (dihexadecanoyl, n-C16:0) [periplasm]
   Genes: VBICanLib130745_0081

15. Phosphatidylglycerol phosphate phosphatase (n-C16:0) (PGPP160), EC 3.1.3.27
   H2O + Phosphatidylglycerophosphate (dihexadecanoyl, n-C16:0) -> Phosphate + Phosphatidylglycerol (dihexadecanoyl, n-C16:0)  (cytosol)

16. Phosphatidylserine syntase (n-C16:0) (PSSA160), EC 2.7.8.8
   L-Serine + CDP-1,2-dihexadecanoylglycerol -> H+ + CMP + Phosphatidylserine (dihexadecanoyl, n-C16:0)  (cytosol)

17. Phosphatidylserine decarboxylase (n-C16:0) (PSD160), EC 4.1.1.65
   H+ + Phosphatidylserine (dihexadecanoyl, n-C16:0) -> CO2 + Phosphatidylethanolamine (dihexadecanoyl, n-C16:0)  (cytosol)

18. Phosphatidylethanolamine transport via ABC system (n-C16:0, periplasm) (PE160abcpp)
   ATP [cytosol] + H2O [cytosol] + Phosphatidylethanolamine (dihexadecanoyl, n-C16:0) [cytosol] -> H+ [cytosol] + ADP [cytosol] + Phosphate [cytosol] + Phosphatidylethanolamine (dihexadecanoyl, n-C16:0) [periplasm]
   Genes: VBICanLib130745_0081

19. Glycerol-3-phosphate acyltransferase (C16:1) (G3PAT161), EC 2.3.1.15
   Cis-hexadec-9-enoyl-[acyl-carrier protein] (n-C16:1) + Glycerol 3-phosphate -> Acyl carrier protein + 1-hexadec-9-enoyl-sn-glycerol 3-phosphate  (cytosol)
   Genes: VBICanLib130745_0719

20. 1-hexadec-7-enoyl-sn-glycerol 3-phosphate O-acyltransferase (n-C16:1) (AGPAT161), EC 2.3.1.51
   Cis-hexadec-9-enoyl-[acyl-carrier protein] (n-C16:1) + 1-hexadec-9-enoyl-sn-glycerol 3-phosphate -> Acyl carrier protein + 1,2-dihexadec-9-enoyl-sn-glycerol 3-phosphate  (cytosol)
   Genes: VBICanLib130745_0669

21. CDP-diacylglycerol synthetase (n-C16:1) (DASYN161), EC 2.7.7.41
   H+ + 1,2-dihexadec-9-enoyl-sn-glycerol 3-phosphate + CTP -> Diphosphate + CDP-1,2-dihexadec-9-enoylglycerol  (cytosol)
   Genes: VBICanLib130745_0467

22. Phosphatidylglycerol synthase (n-C16:1) (PGSA161), EC 2.7.8.5
   CDP-1,2-dihexadec-9-enoylglycerol + Glycerol 3-phosphate -> H+ + CMP + Phosphatidylglycerophosphate (dihexadec-9-enoyl, n-C16:1)  (cytosol)

23. Phosphatidylglycerophosphate transport via ABC system (n-C16:1, periplasm) (PGP161abcpp)
   ATP [cytosol] + H2O [cytosol] + Phosphatidylglycerophosphate (dihexadec-9-enoyl, n-C16:1) [cytosol] -> H+ [cytosol] + ADP [cytosol] + Phosphate [cytosol] + Phosphatidylglycerophosphate (dihexadec-9-enoyl, n-C16:1) [periplasm]
   Genes: VBICanLib130745_0081

24. Phosphatidylglycerol phosphate phosphatase (n-C16:1) (PGPP161), EC 3.1.3.27
   H2O + Phosphatidylglycerophosphate (dihexadec-9-enoyl, n-C16:1) -> Phosphate + Phosphatidylglycerol (dihexadec-9-enoyl, n-C16:1)  (cytosol)

25. Phosphatidylserine syntase (n-C16:1) (PSSA161), EC 2.7.8.8
   L-Serine + CDP-1,2-dihexadec-9-enoylglycerol -> H+ + CMP + Phosphatidylserine (dihexadec-9-enoyl, n-C16:1)  (cytosol)

26. Phosphatidylserine decarboxylase (n-C16:1) (PSD161), EC 4.1.1.65
   H+ + Phosphatidylserine (dihexadec-9-enoyl, n-C16:1) -> CO2 + Phosphatidylethanolamine (dihexadec-9enoyl, n-C16:1)  (cytosol)

27. Phosphatidylethanolamine transport via ABC system (n-C16:1, periplasm) (PE161abcpp)
   ATP [cytosol] + H2O [cytosol] + Phosphatidylethanolamine (dihexadec-9enoyl, n-C16:1) [cytosol] -> H+ [cytosol] + ADP [cytosol] + Phosphate [cytosol] + Phosphatidylethanolamine (dihexadec-9enoyl, n-C16:1) [periplasm]
   Genes: VBICanLib130745_0081

28. Glycerol-3-phosphate acyltransferase (C18:0) (G3PAT180), EC 2.3.1.15
   Octadecanoyl-ACP (n-C18:0ACP) + Glycerol 3-phosphate -> Acyl carrier protein + 1-octadecanoyl-sn-glycerol 3-phosphate  (cytosol)
   Genes: VBICanLib130745_0719

29. 1-octadecanoyl-sn-glycerol 3-phosphate O-acyltransferase (n-C18:0) (AGPAT180), EC 2.3.1.51
   1-octadecanoyl-sn-glycerol 3-phosphate + Octadecanoyl-ACP (n-C18:0ACP) -> Acyl carrier protein + 1,2-dioctadecanoyl-sn-glycerol 3-phosphate  (cytosol)
   Genes: VBICanLib130745_0669

30. CDP-diacylglycerol synthetase (n-C18:0) (DASYN180), EC 2.7.7.41
   H+ + 1,2-dioctadecanoyl-sn-glycerol 3-phosphate + CTP -> Diphosphate + CDP-1,2-dioctadecanoylglycerol  (cytosol)
   Genes: VBICanLib130745_0467

31. Phosphatidylglycerol synthase (n-C18:0) (PGSA180), EC 2.7.8.5
   CDP-1,2-dioctadecanoylglycerol + Glycerol 3-phosphate -> H+ + CMP + Phosphatidylglycerophosphate (dioctadecanoyl, n-C18:0)  (cytosol)

32. Phosphatidylglycerophosphate transport via ABC system (n-C18:0, periplasm) (PGP180abcpp)
   ATP [cytosol] + H2O [cytosol] + Phosphatidylglycerophosphate (dioctadecanoyl, n-C18:0) [cytosol] -> H+ [cytosol] + ADP [cytosol] + Phosphate [cytosol] + Phosphatidylglycerophosphate (dioctadecanoyl, n-C18:0) [periplasm]
   Genes: VBICanLib130745_0081

33. Phosphatidylglycerol phosphate phosphatase (n-C18:0) (PGPP180), EC 3.1.3.27
   H2O + Phosphatidylglycerophosphate (dioctadecanoyl, n-C18:0) -> Phosphate + Phosphatidylglycerol (dioctadecanoyl, n-C18:0)  (cytosol)

34. Phosphatidylserine syntase (n-C18:0) (PSSA180), EC 2.7.8.8
   L-Serine + CDP-1,2-dioctadecanoylglycerol -> H+ + CMP + Phosphatidylserine (dioctadecanoyl, n-C18:0)  (cytosol)

35. Phosphatidylserine decarboxylase (n-C18:0) (PSD180), EC 4.1.1.65
   H+ + Phosphatidylserine (dioctadecanoyl, n-C18:0) -> CO2 + Phosphatidylethanolamine (dioctadecanoyl, n-C18:0)  (cytosol)

36. Phosphatidylethanolamine transport via ABC system (n-C18:0, periplasm) (PE180abcpp)
   ATP [cytosol] + H2O [cytosol] + Phosphatidylethanolamine (dioctadecanoyl, n-C18:0) [cytosol] -> H+ [cytosol] + ADP [cytosol] + Phosphate [cytosol] + Phosphatidylethanolamine (dioctadecanoyl, n-C18:0) [periplasm]
   Genes: VBICanLib130745_0081

37. Glycerol-3-phosphate acyltransferase (C18:1) (G3PAT181), EC 2.3.1.15
   Cis-octadec-11-enoyl-[acyl-carrier protein] (n-C18:1) + Glycerol 3-phosphate -> Acyl carrier protein + 1-octadec-11-enoyl-sn-glycerol 3-phosphate  (cytosol)
   Genes: VBICanLib130745_0719

38. 1-octadec-7-enoyl-sn-glycerol 3-phosphate O-acyltransferase (n-C18:1) (AGPAT181), EC 2.3.1.51
   1-octadec-11-enoyl-sn-glycerol 3-phosphate + Cis-octadec-11-enoyl-[acyl-carrier protein] (n-C18:1) -> Acyl carrier protein + 1,2-dioctadec-11-enoyl-sn-glycerol 3-phosphate  (cytosol)
   Genes: VBICanLib130745_0669

39. CDP-diacylglycerol synthetase (n-C18:1) (DASYN181), EC 2.7.7.41
   H+ + 1,2-dioctadec-11-enoyl-sn-glycerol 3-phosphate + CTP -> Diphosphate + CDP-1,2-dioctadec-11-enoylglycerol  (cytosol)
   Genes: VBICanLib130745_0467

40. Phosphatidylglycerol synthase (n-C18:1) (PGSA181), EC 2.7.8.5
   CDP-1,2-dioctadec-11-enoylglycerol + Glycerol 3-phosphate -> H+ + CMP + Phosphatidylglycerophosphate (dioctadec-11-enoyl, n-C18:1)  (cytosol)

41. Phosphatidylglycerophosphate transport via ABC system (n-C18:1, periplasm) (PGP181abcpp)
   ATP [cytosol] + H2O [cytosol] + Phosphatidylglycerophosphate (dioctadec-11-enoyl, n-C18:1) [cytosol] -> H+ [cytosol] + ADP [cytosol] + Phosphate [cytosol] + Phosphatidylglycerophosphate (dioctadec-11-enoyl, n-C18:1) [periplasm]
   Genes: VBICanLib130745_0081

42. Phosphatidylglycerol phosphate phosphatase (n-C18:1) (PGPP181), EC 3.1.3.27
   H2O + Phosphatidylglycerophosphate (dioctadec-11-enoyl, n-C18:1) -> Phosphate + Phosphatidylglycerol (dioctadec-11-enoyl, n-C18:1)  (cytosol)

43. Phosphatidylserine syntase (n-C18:1) (PSSA181), EC 2.7.8.8
   L-Serine + CDP-1,2-dioctadec-11-enoylglycerol -> H+ + CMP + Phosphatidylserine (dioctadec-11-enoyl, n-C18:1)  (cytosol)

44. Phosphatidylserine decarboxylase (n-C18:1) (PSD181), EC 4.1.1.65
   H+ + Phosphatidylserine (dioctadec-11-enoyl, n-C18:1) -> CO2 + Phosphatidylethanolamine (dioctadec-11-enoyl, n-C18:1)  (cytosol)

45. Phosphatidylethanolamine transport via ABC system (n-C18:1, periplasm) (PE181abcpp)
   ATP [cytosol] + H2O [cytosol] + Phosphatidylethanolamine (dioctadec-11-enoyl, n-C18:1) [cytosol] -> H+ [cytosol] + ADP [cytosol] + Phosphate [cytosol] + Phosphatidylethanolamine (dioctadec-11-enoyl, n-C18:1) [periplasm]
   Genes: VBICanLib130745_0081

46. Glycerol-3-phosphate dehydrogenase (NADP) (G3PD2), EC 1.1.1.94
   NADP+ + Glycerol 3-phosphate <-> NADPH + H+ + Dihydroxyacetone phosphate  (cytosol)
   Genes: VBICanLib130745_0988

Genes: VBICanLib130745_0669, VBICanLib130745_0467, VBICanLib130745_0719, VBICanLib130745_0988, VBICanLib130745_0081